One subsystem of AGORA2 Staphylococcus sp HGB0015, a genome-scale metabolic model of Staphylococcus sp HGB0015, version 2.01: 18 reactions and 12 genes.

reaction | equation | compartment | EC | gene rule | PMID
L-aspartate oxidase | L-aspartate + H2O + O2 → Hydrogen peroxide + Ammonium + Oxaloacetate | cytosol | 1.4.3.16 | HMPREF1208_RS08235 | -
L-aspartate oxidase | L-aspartate + Fumarate → H+ + Iminoaspartate + Succinate | cytosol | 1.4.3.16 | - | -
quinolinate synthase | Dihydroxyacetone phosphate + Iminoaspartate → 2 H2O + phosphate + quinolinate(2-) | cytosol | 4.1.99.- | HMPREF1208_RS08245 | -
Nicotinate-Nucleotide Diphosphorylase (Carboxylating) | 2 H+ + 5-Phospho-alpha-D-ribose 1-diphosphate + quinolinate(2-) → CO2 + Nicotinate D-ribonucleotide + Diphosphate | cytosol | 2.4.2.19 | HMPREF1208_RS08240 | -
Nicotinate-Nucleotide Adenylyltransferase | ATP + H+ + Nicotinate D-ribonucleotide → Deamino-NAD+ + Diphosphate | cytosol | 2.7.7.1, 2.7.7.18 | HMPREF1208_RS04795 | -
NAD synthase (nh3) | ATP + Deamino-NAD+ + Ammonium → AMP + H+ + NAD+ + Diphosphate | cytosol | 6.3.1.5, 6.3.5.1 | HMPREF1208_RS06460 | -
Nicotinate-nucleotide dimethylbenzimidazole phosphoribosyltransferase | 5,6-Dimethylbenzimidazole + Nicotinate D-ribonucleotide → N1-(5-Phospho-alpha-D-ribosyl)-5,6-dimethylbenzimidazole + H+ + Nicotinate | cytosol | 2.4.2.21 | - | -
nicotinic acid mononucleotide pyrophosphorylase | ATP + H2O + Nicotinate + 5-Phospho-alpha-D-ribose 1-diphosphate → ADP + Nicotinate D-ribonucleotide + phosphate + Diphosphate | cytosol | 6.3.4.21 | HMPREF1208_RS06465 | -
Nicotinate D-Ribonucleotide Phosphohydrolase | H2O + Nicotinate D-ribonucleotide → Nicotinate D-ribonucleoside + phosphate | cytosol | 3.1.3.-, 3.1.3.5 | HMPREF1208_RS06010 | -
nucleotide phosphatase | H+ + Nicotinate + alpha-D-Ribose 1-phosphate ⇌ Nicotinate D-ribonucleoside + phosphate | cytosol | 2.4.2.1 | HMPREF1208_RS10835 or HMPREF1208_RS07025 | -
Nicotinamide-D-Ribonucleotide Amidohydrolase | H2O + NMN ⇌ Ammonium + Nicotinate D-ribonucleotide | cytosol | 3.5.1.42 | HMPREF1208_RS03340 | -
NAPRTase | H+ + Nicotinate + 5-Phospho-alpha-D-ribose 1-diphosphate → Nicotinate D-ribonucleotide + Diphosphate | cytosol | 2.4.2.11 | HMPREF1208_RS06465 | -
L-aspartate oxidase | L-aspartate + O2 → Hydrogen peroxide + H+ + Iminoaspartate | cytosol | 1.4.3.16 | HMPREF1208_RS08235 | -
NAD Kinase | ATP + NAD+ → ADP + H+ + NADP+ | cytosol | 2.7.1.23 | HMPREF1208_RS01930 | -
NAD kinase (dTTP) | dTTP + NAD+ → dTDP + H+ + NADP+ | cytosol | 2.7.1.23 | HMPREF1208_RS01930 | -
nicotinamide-nucleotide adenylyltransferase | ATP + H+ + NMN → NAD+ + Diphosphate | cytosol | 2.7.7.1, 2.7.7.18 | HMPREF1208_RS04795 | -
Purine-Nucleoside Phosphorylase | phosphate + N-Ribosylnicotinamide ⇌ H+ + Nicotinamide + alpha-D-Ribose 1-phosphate | cytosol | 2.4.2.-, 2.4.2.1 | HMPREF1208_RS07025 or HMPREF1208_RS10835 | -
nicotinamidase | H2O + Nicotinamide → Nicotinate + Ammonium | cytosol | 3.5.1.19 | HMPREF1208_RS06485 | -

Genes: HMPREF1208_RS08235, HMPREF1208_RS01930, HMPREF1208_RS06460, HMPREF1208_RS06465, HMPREF1208_RS04795, HMPREF1208_RS06485, HMPREF1208_RS08240, HMPREF1208_RS10835, HMPREF1208_RS07025, HMPREF1208_RS06010, HMPREF1208_RS08245, HMPREF1208_RS03340

Subsystem: NAD metabolism